AGORA2 Escherichia coli 5 0588: Glycolysis/gluconeogenesis
Organism: Escherichia coli 5 0588
38 reactions and 68 genes.

- Water + Salicin 6-phosphate => 2-(Hydroxymethyl)phenol + D-Glucose 6-phosphate in the cytosol. 6-phospho-beta-glucosidase (EC 3.2.1.86), encoded by EC50588_RS18910 or WP_001363803.1 or WP_000643234.1 or WP_000110336.1 or WP_000012618.1 or EC50588_RS08160 or WP_000078722.1 or EC50588_RS12235.
- D-Glucose 6-phosphate <=> beta-D-glucose 6-phosphate in the cytosol. alpha-D-Glucose 6-phosphate ketol-isomerase (EC 5.3.1.9), encoded by EC50588_RS06600 or WP_000790010.1.
- beta-D-glucose 6-phosphate <=> D-Fructose 6-phosphate in the cytosol. beta-D-Glucose 6-phosphate ketol-isomerase (EC 5.3.1.9), encoded by WP_000790010.1 or EC50588_RS06600.
- ATP + D-Fructose 6-phosphate => ADP + D-Fructose 1,6-bisphosphate + proton in the cytosol. Phosphofructokinase (EC 2.7.1.11), encoded by 869671.4.1078_23.peg or 869671.4.3402_22.peg.
- D-Fructose 1,6-bisphosphate <=> Dihydroxyacetone phosphate + Glyceraldehyde 3-phosphate in the cytosol. Fructose-Bisphosphate Aldolase (EC 4.1.2.13), encoded by 869671.4.1454_4.peg or 869671.4.2377_5.peg.
- Dihydroxyacetone phosphate <=> Glyceraldehyde 3-phosphate in the cytosol. Triose-Phosphate Isomerase (EC 5.3.1.1), encoded by 869671.4.3405_45.peg.
- Glyceraldehyde 3-phosphate + Nicotinamide adenine dinucleotide + hydrogenphosphate <=> 3-Phospho-D-glyceroyl phosphate + proton + Nicotinamide adenine dinucleotide - reduced in the cytosol. Glyceraldehyde-3-Phosphate Dehydrogenase (EC 1.2.1.12, 1.2.1.59), encoded by 869671.4.746_11.peg.
- 3-Phospho-D-glyceroyl phosphate + Water => 3-Phospho-D-glycerate + proton + hydrogenphosphate in the cytosol. Acylphosphatase (EC 3.6.1.7), encoded by EC50588_RS21235.
- 3-Phospho-D-glycerate + ATP <=> 3-Phospho-D-glyceroyl phosphate + ADP in the cytosol. Phosphoglycerate Kinase (EC 2.7.2.3), encoded by 869671.4.2378_30.peg.
- 3-Phospho-D-glyceroyl phosphate <=> 2,3-bisphosphonato-D-glycerate(5-) + proton in the cytosol. Diphosphoglyceromutase (EC 5.4.2.4), encoded by EC50588_RS16675 or EC50588_RS16580.
- D-Glycerate 2-phosphate <=> 3-Phospho-D-glycerate in the cytosol. Phosphoglycerate Mutase (EC 5.4.2.1, 5.4.2.11, 5.4.2.12), encoded by 869671.4.3937_33.peg or 869671.4.4663_33.peg.
- D-Fructose 1,6-bisphosphate + Water => D-Fructose 6-phosphate + hydrogenphosphate in the cytosol. Fructose-Bisphosphatase (EC 3.1.3.11), encoded by 869671.4.2387_10.peg or 869671.4.3411_10.peg or 869671.4.3789_8.peg.
- D-Glucose 6-phosphate <=> D-Fructose 6-phosphate in the cytosol. Glucose-6-Phosphate Isomerase (EC 5.3.1.9), encoded by 869671.4.3511_27.peg.
- beta D-Glucose 1-phosphate <=> beta-D-glucose 6-phosphate in the cytosol. phosphoglucomutase (EC 5.4.2.2), encoded by (EC50588_RS19825 or WP_000775799.1) or (EC50588_RS19825 or WP_000775799.1).
- D-Glucose 1-phosphate <=> D-Glucose 6-phosphate in the cytosol. Phosphoglucomutase (EC 5.4.2.2, 5.4.2.5, 5.4.2.8), encoded by (WP_000974363.1 or EC50588_RS01555) or (EC50588_RS19825 or WP_000775799.1).
- Water + Salicin 6-phosphate => 2-(Hydroxymethyl)phenol + beta-D-glucose 6-phosphate in the cytosol. Salicin 6 phosphate glucohydrolase (EC 3.2.1.86), encoded by EC50588_RS13185 or (WP_000643234.1 or WP_000110336.1 or EC50588_RS18910 or WP_001363803.1 or WP_000078722.1 or EC50588_RS12235 or WP_000012618.1 or EC50588_RS08160) or (WP_000643234.1 or WP_000110336.1 or EC50588_RS18910 or WP_001363803.1 or EC50588_RS12235 or WP_000078722.1 or WP_000012618.1 or EC50588_RS08160).
- Arbutin 6-phosphate + Water => D-Glucose 6-phosphate + Hydroquinone in the cytosol. Arbutin 6-phosphate glucohydrolase (EC 3.2.1.86), encoded by WP_000078722.1 or EC50588_RS12235 or EC50588_RS08160 or WP_000012618.1 or WP_000110336.1 or WP_000643234.1 or WP_001363803.1 or EC50588_RS18910.
- Arbutin 6-phosphate + Water => beta-D-glucose 6-phosphate + Hydroquinone in the cytosol. Arbutin 6-phosphate glucohydrolase (EC 3.2.1.86), encoded by EC50588_RS13185 or (EC50588_RS12235 or WP_000078722.1 or EC50588_RS08160 or WP_000012618.1 or WP_000110336.1 or WP_000643234.1 or WP_001363803.1 or EC50588_RS18910) or (WP_000012618.1 or EC50588_RS08160 or EC50588_RS12235 or WP_000078722.1 or EC50588_RS18910 or WP_001363803.1 or WP_000643234.1 or WP_000110336.1).
- alpha-D-Hexose 1-phosphate <=> alpha-D-Hexose 6-phosphate in the cytosol. alpha-D-Hexose 1-phosphate 1,6-phosphomutase, encoded by WP_000775799.1 or EC50588_RS19825.
- Ethanol + Nicotinamide adenine dinucleotide <=> Acetaldehyde + proton + Nicotinamide adenine dinucleotide - reduced in the cytosol. alcohol dehydrogenase (ethanol) (EC 1.1.1.1, 1.1.1.71), encoded by (EC50588_RS03150 or WP_032347862.1 or WP_000645194.1 or EC50588_RS19215 or EC50588_RS08825 or EC50588_RS26910 or EC50588_RS00435) or (EC50588_RS03150 or WP_032347862.1 or WP_000645194.1 or EC50588_RS19215 or EC50588_RS08825 or EC50588_RS26910 or EC50588_RS00435).
- Acetaldehyde + Water + Nicotinamide adenine dinucleotide => Acetate + 2 proton + Nicotinamide adenine dinucleotide - reduced in the cytosol. Aldehyde Dehydrogenase (Acetaldehyde, NAD) (EC 1.2.1.3, 1.2.1.5), encoded by WP_000115944.1 or WP_000183978.1 or WP_000153502.1.
- Acetate + ATP + Coenzyme A => Acetyl-CoA + AMP + Diphosphate in the cytosol. Acetyl Coenzyme A Synthetase (EC 6.2.1.1), encoded by WP_000078239.1 or EC50588_RS06380.
- S-Acetyldihydrolipoamide + Coenzyme A <=> Acetyl-CoA + dihydrolipoamide in the cytosol. pyruvate dehydrogenase (dihydrolipoamide) reversible (EC 2.3.1.12), encoded by EC50588_RS04115.
- dihydrolipoamide + Nicotinamide adenine dinucleotide => proton + lipoamide + Nicotinamide adenine dinucleotide - reduced in the cytosol. pyruvate dehydrogenase (dihydrolipoamide dehydrogenase) (EC 1.8.1.4), encoded by EC50588_RS04110 or EC50588_RS04110 or EC50588_RS03280.
- D-Glyceraldehyde + Water + Nicotinamide adenine dinucleotide => D-glycerate + 2 proton + Nicotinamide adenine dinucleotide - reduced in the cytosol. aldehyde dehydrogenase D glyceraldehyde NAD, encoded by WP_000115944.1 or WP_000183978.1 or WP_000153502.1.
- 6-Phospho-beta-D-glucosyl-(1,4)-D-glucose + Water => D-Glucose 6-phosphate + D-glucose in the cytosol. 6-phospho-beta-glucosidase (EC 3.2.1.86), encoded by (EC50588_RS12235 or WP_000078722.1 or EC50588_RS08160 or WP_000012618.1 or WP_000110336.1 or WP_000643234.1 or WP_001363803.1 or EC50588_RS18910) or (WP_000012618.1 or EC50588_RS08160 or WP_000078722.1 or EC50588_RS12235 or EC50588_RS18910 or WP_001363803.1 or WP_000643234.1 or WP_000110336.1).
- beta D-glucose <=> D-glucose in the cytosol. aldose 1-epimerase (glucose), reversible (EC 5.1.3.3), encoded by (EC50588_RS01240 or WP_001167553.1) or EC50588_RS01225.
- ATP + D-glucose => ADP + D-Glucose 6-phosphate + proton in the cytosol. Hexokinase (D-Glucose:ATP) (EC 2.7.1.1, 2.7.1.2), encoded by WP_000170346.1 or EC50588_RS14570.
- D-Glycerate 2-phosphate <=> Water + Phosphoenolpyruvate in the cytosol. Enolase (EC 4.2.1.11), encoded by 869671.4.2222_3.peg.
- ADP + proton + Phosphoenolpyruvate => ATP + Pyruvate in the cytosol. Pyruvate Kinase (EC 2.7.1.40), encoded by 869671.4.1029_36.peg or 869671.4.1223_36.peg.
- L-lactate + Nicotinamide adenine dinucleotide <=> proton + Nicotinamide adenine dinucleotide - reduced + Pyruvate in the cytosol. L-Lactate Dehydrogenase (EC 1.1.1.27), encoded by EC50588_RS08730 or EC50588_RS08730.
- ATP + Water + Pyruvate => AMP + 2 proton + Phosphoenolpyruvate + hydrogenphosphate in the cytosol. phosphoenolpyruvate synthase (EC 2.7.9.2), encoded by EC50588_RS18160 or WP_000069375.1.
- ATP + D-Fructose 1-phosphate => ADP + D-Fructose 1,6-bisphosphate + proton in the cytosol. fructose-1-phosphate kinase (EC 2.7.1.56), encoded by (unknown gene and (EC50588_RS16035 or WP_000091263.1)) or (EC50588_RS01235 or WP_000053415.1).
- D-Glucose 1-phosphate + Water => D-glucose + hydrogenphosphate in the cytosol. Glucose-1-phosphatase, irreversible, encoded by EC50588_RS21400.
- ATP + D-Glucose 1-phosphate + proton => ADP alpha-D-glucoside(2-) + Diphosphate in the cytosol. glucose-1-phosphate adenylyltransferase (EC 2.7.7.27), encoded by unknown gene and (EC50588_RS09645 or WP_000253975.1).
- ATP + beta D-glucose => ADP + beta-D-glucose 6-phosphate + proton in the cytosol. ATPD-glucose 6-phosphotransferase (EC 2.7.1.1), encoded by WP_000170346.1 or EC50588_RS14570.
- 3-Phospho-D-erythronate <=> Water + Phosphoenol-4-deoxy-3-tetrulosonate in the cytosol. 3-Phospho-D-erythronate hydro-lyase, encoded by WP_001255609.1 or EC50588_RS15380.
- ATP + D-Tagatose 6-phosphate => ADP + proton + D-Tagatose 1,6-biphosphate in the cytosol. Phosphofructokinase (EC 2.7.1.11), encoded by (unknown gene and (WP_000091263.1 or EC50588_RS16035)) or EC50588_RS07175 or WP_001260311.1 or (WP_000053415.1 or EC50588_RS01235).

Genes: EC50588_RS18910, WP_001363803.1, WP_000643234.1, WP_000110336.1, WP_000012618.1, EC50588_RS08160, WP_000078722.1, EC50588_RS12235, EC50588_RS13185, WP_000078239.1, EC50588_RS06380, EC50588_RS21235, WP_000775799.1, EC50588_RS19825, EC50588_RS03150, WP_032347862.1, WP_000645194.1, EC50588_RS19215, EC50588_RS08825, EC50588_RS26910, EC50588_RS00435, WP_000115944.1, WP_000183978.1, WP_000153502.1, EC50588_RS16675, EC50588_RS16580, 869671.4.2222_3.peg, 869671.4.1454_4.peg, 869671.4.2377_5.peg, 869671.4.2387_10.peg, 869671.4.3411_10.peg, 869671.4.3789_8.peg, EC50588_RS16035, WP_000091263.1, EC50588_RS01235, WP_000053415.1, EC50588_RS21400, EC50588_RS06600, WP_000790010.1, EC50588_RS01240, WP_001167553.1, EC50588_RS01225, 869671.4.746_11.peg, EC50588_RS09645, WP_000253975.1, WP_000170346.1, EC50588_RS14570, EC50588_RS08730, EC50588_RS04115, EC50588_RS04110, EC50588_RS03280, WP_001255609.1, EC50588_RS15380, 869671.4.1078_23.peg, 869671.4.3402_22.peg, EC50588_RS07175, WP_001260311.1, 869671.4.3511_27.peg, 869671.4.2378_30.peg, 869671.4.3937_33.peg, 869671.4.4663_33.peg, WP_000974363.1, EC50588_RS01555, EC50588_RS18160, WP_000069375.1, 869671.4.1029_36.peg, 869671.4.1223_36.peg, 869671.4.3405_45.peg